A KEGG organism pathway
Organism: Acinetobacter sp. Ac-14 (Prokaryotes > Bacteria > other Gammaproteobacteria > Acinetobacter)
Projected from a reference pathway through KEGG orthologs, so not all of it need apply to this organism.
Only part of this genome's gene assignments is listed here.

Reaction sequence 1 (genes listed for only part of it)
(1) D-Glucose 1-phosphate => dTDP-glucose. Reaction R02328.
(2) dTDP-glucose => dTDP-4-oxo-6-deoxy-D-glucose. dTDP-glucose <=> dTDP-4-oxo-6-deoxy-D-glucose + H2O (R06513, EC 4.2.1.46). Catalysed by dTDP-glucose 4,6-dehydratase: rfbB (IOD65_00560).
(3) dTDP-4-oxo-6-deoxy-D-glucose => dTDP-4-dehydro-beta-L-rhamnose. Reaction R06514.
(4) dTDP-4-dehydro-beta-L-rhamnose => dTDP-L-rhamnose. dTDP-L-rhamnose + NADP+ <=> dTDP-4-dehydro-beta-L-rhamnose + NADPH + H+ (R02777, EC 1.1.1.133). Catalysed by dTDP-4-dehydrorhamnose reductase: rfbD (IOD65_00555).

The pathway described above: Streptomycin biosynthesis - Acinetobacter sp. Ac-14
KEGG pathway acic00521
Class: Metabolism > Biosynthesis of other secondary metabolites

Modules complete in this genome
- dTDP-L-Rha biosynthesis, Glc-1P => dTDP-L-Rha (M00793)
